Cardiolipin Biosynthesis CL(10:0/a-13:0/20:0/i-24:0) (SMP0179310, PW181002)

Organism: Homo sapiens
Category: Metabolite Pathway / Metabolic

Summary:
Cardiolipin (CL) is an important component of the inner mitochondrial membrane where it constitutes about 20% of the total lipid composition. It is essential for the optimal function of numerous enzymes that are involved in mitochondrial energy metabolism (Wikipedia). Cardiolipin biosynthesis occurs mainly in the mitochondria, but there also exists an alternative synthesis route for CDP-diacylglycerol that takes place in the endoplasmic reticulum. This second route may supplement this pathway. All membrane-localized enzymes are coloured dark green in the image. First, dihydroxyacetone phosphate (or glycerone phosphate) from glycolysis is used by the cytosolic enzyme glycerol-3-phosphate dehydrogenase [NAD(+)] to synthesize sn-glycerol 3-phosphate. Second, the mitochondrial outer membrane enzyme glycerol-3-phosphate acyltransferase esterifies an acyl-group to the sn-1 position of sn-glycerol 3-phosphate to form 1-acyl-sn-glycerol 3-phosphate (lysophosphatidic acid or LPA). Third, the enzyme 1-acyl-sn-glycerol-3-phosphate acyltransferase converts LPA into phosphatidic acid (PA or 1,2-diacyl-sn-glycerol 3-phosphate) by esterifying an acyl-group to the sn-2 position of the glycerol backbone. PA is then transferred to the inner mitochondrial membrane to continue cardiolipin synthesis. Fourth, magnesium-dependent phosphatidate cytidylyltransferase catalyzes the conversion of PA into CDP-diacylglycerol. Fifth, CDP-diacylglycerol--glycerol-3-phosphate 3-phosphatidyltransferase synthesizes phosphatidylglycerophosphate (PGP). Sixth, phosphatidylglycerophosphatase and protein-tyrosine phosphatase dephosphorylates PGP to form phosphatidylglycerol (PG). Last, cardiolipin synthase catalyzes the synthesis of cardiolipin by transferring a phosphatidyl group from a second CDP-diacylglycerol to PG. It requires a divalent metal cation cofactor.

References:
PMID 16678169, PMID 21173190, PMID 22409430, PMID 16460752, PMID 24549054, PMID 7772607, PMID 14702039, PMID 17974005